nicotine biosynthesis in an organism or community that the file does not name
Subsystem of Leptolyngbya_sp.O-77 (paromita98/RECONSTRUCTION-OF-GENOME-SCALE-METABOLIC-MODEL), a genome-scale metabolic model of an organism or community that the file does not name. It holds 5 reactions and 4 genes.

reaction | equation | compartment | EC | gene rule | PMID
L-Aspartic acid:oxygen oxidoreductase (deaminating) | H2O + O2 + L-Aspartate => NH3 + Oxaloacetate + H2O2 | cytosol | 1.4.3.16 | NZ_AP017367_1_1812953_1811457 or NZ_AP017367_1_2051382_2053028 | -
L-aspartate:oxygen oxidoreductase | O2 + L-Aspartate => H+ + H2O2 + Iminoaspartate | cytosol | 1.4.3.16 | NZ_AP017367_1_1812953_1811457 or NZ_AP017367_1_2051382_2053028 | -
glycerone phosphate:iminosuccinate alkyltransferase (cyclizing) | Iminoaspartate + Glycerone-phosphate => 2 H2O + Phosphate + Quinolinate | cytosol | 2.5.1.72 | NZ_AP017367_1_2724753_2723800 | -
Nicotinate-nucleotide:pyrophosphate phosphoribosyltransferase (carboxylating) | H+ + PRPP + Quinolinate => PPi + CO2 + Nicotinate ribonucleotide | cytosol | 2.4.2.19 | NZ_AP017367_1_669687_668854 | -
L-aspartate : fumarate oxidoreductase (deaminating) | L-Aspartate + Fumarate => H+ + Succinate + Iminoaspartate | cytosol | 1.4.3.16 | NZ_AP017367_1_1812953_1811457 or NZ_AP017367_1_2051382_2053028 | -